# Fatty acid metabolism - Scylla paramamosain (green mud crab)
KEGG pathway sprm01212
Organism: Scylla paramamosain (green mud crab) (Eukaryotes > Animals > other Arthropods > Crustaceans)
Derived from the reference map by orthology, which does not show that the pathway is active here.
Only part of this genome's gene assignments is listed here.
Class: Pathway map

## Fatty acid biosynthesis, elongation (module M00083, complete in this genome)
1) Acetyl-[acyl-carrier protein] + Malonyl-[acyl-carrier protein] => Acetoacetyl-[acp]. Acetyl-[acyl-carrier protein] + Malonyl-[acyl-carrier protein] <=> Acetoacetyl-[acp] + CO2 + Acyl-carrier protein (R04355, EC 2.3.1.179, 2.3.1.85). Catalysed by fatty acid synthase, animal type: 135109683; 3-oxoacyl-[acyl-carrier-protein] synthase II: 135115510.
2) Acetoacetyl-[acp] => (3R)-3-Hydroxybutanoyl-[acyl-carrier protein]. (3R)-3-Hydroxybutanoyl-[acyl-carrier protein] + NADP+ <=> Acetoacetyl-[acp] + NADPH + H+ (R04533, EC 2.3.1.85). Catalysed by fatty acid synthase, animal type: 135109683.
3) (3R)-3-Hydroxybutanoyl-[acyl-carrier protein] => But-2-enoyl-[acyl-carrier protein]. (3R)-3-Hydroxybutanoyl-[acyl-carrier protein] <=> But-2-enoyl-[acyl-carrier protein] + H2O (R04428, EC 2.3.1.85). Catalysed by fatty acid synthase, animal type: 135109683.
4) But-2-enoyl-[acyl-carrier protein] => Butyryl-[acp]. Butyryl-[acp] + NADP+ <=> But-2-enoyl-[acyl-carrier protein] + NADPH + H+ (R04430, EC 2.3.1.85, 1.3.1.-). Catalysed by fatty acid synthase, animal type: 135109683; mitochondrial enoyl-[acyl-carrier protein] reductase / trans-2-enoyl-CoA reductase: 135089700.
5) Butyryl-[acp] + Malonyl-[acyl-carrier protein] => 3-Oxohexanoyl-[acp]. Butyryl-[acp] + Malonyl-[acyl-carrier protein] <=> 3-Oxohexanoyl-[acp] + CO2 + Acyl-carrier protein (R04952, EC 2.3.1.179, 2.3.1.85). Catalysed by fatty acid synthase, animal type: 135109683; 3-oxoacyl-[acyl-carrier-protein] synthase II: 135115510.
6) 3-Oxohexanoyl-[acp] => (3R)-3-Hydroxyhexanoyl-[acyl-carrier protein]. (3R)-3-Hydroxyhexanoyl-[acyl-carrier protein] + NADP+ <=> 3-Oxohexanoyl-[acp] + NADPH + H+ (R04953, EC 2.3.1.85). Catalysed by fatty acid synthase, animal type: 135109683.
7) (3R)-3-Hydroxyhexanoyl-[acyl-carrier protein] => trans-Hex-2-enoyl-[acp]. (3R)-3-Hydroxyhexanoyl-[acyl-carrier protein] <=> trans-Hex-2-enoyl-[acp] + H2O (R04954, EC 2.3.1.85). Catalysed by fatty acid synthase, animal type: 135109683.
8) trans-Hex-2-enoyl-[acp] => Hexanoyl-[acp]. Hexanoyl-[acp] + NADP+ <=> trans-Hex-2-enoyl-[acp] + NADPH + H+ (R04956, EC 2.3.1.85, 1.3.1.-). Catalysed by fatty acid synthase, animal type: 135109683; mitochondrial enoyl-[acyl-carrier protein] reductase / trans-2-enoyl-CoA reductase: 135089700.
9) Hexanoyl-[acp] + Malonyl-[acyl-carrier protein] => 3-Oxooctanoyl-[acp]. Hexanoyl-[acp] + Malonyl-[acyl-carrier protein] <=> 3-Oxooctanoyl-[acp] + CO2 + Acyl-carrier protein (R04957, EC 2.3.1.179, 2.3.1.85). Catalysed by fatty acid synthase, animal type: 135109683; 3-oxoacyl-[acyl-carrier-protein] synthase II: 135115510.
10) 3-Oxooctanoyl-[acp] => (3R)-3-Hydroxyoctanoyl-[acyl-carrier protein]. (3R)-3-Hydroxyoctanoyl-[acyl-carrier protein] + NADP+ <=> 3-Oxooctanoyl-[acp] + NADPH + H+ (R04536, EC 2.3.1.85). Catalysed by fatty acid synthase, animal type: 135109683.
11) (3R)-3-Hydroxyoctanoyl-[acyl-carrier protein] => trans-Oct-2-enoyl-[acp]. (3R)-3-Hydroxyoctanoyl-[acyl-carrier protein] <=> trans-Oct-2-enoyl-[acp] + H2O (R04537, EC 2.3.1.85). Catalysed by fatty acid synthase, animal type: 135109683.
12) trans-Oct-2-enoyl-[acp] => Octanoyl-[acp]. Octanoyl-[acp] + NADP+ <=> trans-Oct-2-enoyl-[acp] + NADPH + H+ (R04959, EC 2.3.1.85, 1.3.1.-). Catalysed by fatty acid synthase, animal type: 135109683; mitochondrial enoyl-[acyl-carrier protein] reductase / trans-2-enoyl-CoA reductase: 135089700.
13) Octanoyl-[acp] + Malonyl-[acyl-carrier protein] => 3-Oxodecanoyl-[acp]. Octanoyl-[acp] + Malonyl-[acyl-carrier protein] <=> 3-Oxodecanoyl-[acp] + CO2 + Acyl-carrier protein (R04960, EC 2.3.1.179, 2.3.1.85). Catalysed by fatty acid synthase, animal type: 135109683; 3-oxoacyl-[acyl-carrier-protein] synthase II: 135115510.
14) 3-Oxodecanoyl-[acp] => (3R)-3-Hydroxydecanoyl-[acyl-carrier protein]. (3R)-3-Hydroxydecanoyl-[acyl-carrier protein] + NADP+ <=> 3-Oxodecanoyl-[acp] + NADPH (R04534, EC 2.3.1.85). Catalysed by fatty acid synthase, animal type: 135109683.
15) (3R)-3-Hydroxydecanoyl-[acyl-carrier protein] => trans-Dec-2-enoyl-[acp]. (3R)-3-Hydroxydecanoyl-[acyl-carrier protein] <=> trans-Dec-2-enoyl-[acp] + H2O (R04535, EC 2.3.1.85). Catalysed by fatty acid synthase, animal type: 135109683.
16) trans-Dec-2-enoyl-[acp] => Decanoyl-[acp]. Decanoyl-[acp] + NADP+ <=> trans-Dec-2-enoyl-[acp] + NADPH + H+ (R04962, EC 2.3.1.85, 1.3.1.-). Catalysed by fatty acid synthase, animal type: 135109683; mitochondrial enoyl-[acyl-carrier protein] reductase / trans-2-enoyl-CoA reductase: 135089700.
17) Decanoyl-[acp] + Malonyl-[acyl-carrier protein] => 3-Oxododecanoyl-[acp]. Decanoyl-[acp] + Malonyl-[acyl-carrier protein] <=> 3-Oxododecanoyl-[acp] + CO2 + Acyl-carrier protein (R04963, EC 2.3.1.179, 2.3.1.85). Catalysed by fatty acid synthase, animal type: 135109683; 3-oxoacyl-[acyl-carrier-protein] synthase II: 135115510.
18) 3-Oxododecanoyl-[acp] => (3R)-3-Hydroxydodecanoyl-[acyl-carrier protein]. (3R)-3-Hydroxydodecanoyl-[acyl-carrier protein] + NADP+ <=> 3-Oxododecanoyl-[acp] + NADPH + H+ (R04964, EC 2.3.1.85). Catalysed by fatty acid synthase, animal type: 135109683.
19) (3R)-3-Hydroxydodecanoyl-[acyl-carrier protein] => trans-Dodec-2-enoyl-[acp]. (3R)-3-Hydroxydodecanoyl-[acyl-carrier protein] <=> trans-Dodec-2-enoyl-[acp] + H2O (R04965, EC 2.3.1.85). Catalysed by fatty acid synthase, animal type: 135109683.
20) trans-Dodec-2-enoyl-[acp] => Dodecanoyl-[acyl-carrier protein]. Dodecanoyl-[acyl-carrier protein] + NADP+ <=> trans-Dodec-2-enoyl-[acp] + NADPH + H+ (R04725, EC 2.3.1.85, 1.3.1.-). Catalysed by fatty acid synthase, animal type: 135109683; mitochondrial enoyl-[acyl-carrier protein] reductase / trans-2-enoyl-CoA reductase: 135089700.
21) Dodecanoyl-[acyl-carrier protein] + Malonyl-[acyl-carrier protein] => 3-Oxotetradecanoyl-[acp]. Dodecanoyl-[acyl-carrier protein] + Malonyl-[acyl-carrier protein] <=> 3-Oxotetradecanoyl-[acp] + CO2 + Acyl-carrier protein (R04726, EC 2.3.1.179, 2.3.1.85). Catalysed by fatty acid synthase, animal type: 135109683; 3-oxoacyl-[acyl-carrier-protein] synthase II: 135115510.
22) 3-Oxotetradecanoyl-[acp] => (3R)-3-Hydroxytetradecanoyl-[acyl-carrier protein]. (3R)-3-Hydroxytetradecanoyl-[acyl-carrier protein] + NADP+ <=> 3-Oxotetradecanoyl-[acp] + NADPH + H+ (R04566, EC 2.3.1.85). Catalysed by fatty acid synthase, animal type: 135109683.
23) (3R)-3-Hydroxytetradecanoyl-[acyl-carrier protein] => trans-Tetradec-2-enoyl-[acp]. (3R)-3-Hydroxytetradecanoyl-[acyl-carrier protein] <=> trans-Tetradec-2-enoyl-[acp] + H2O (R04568, EC 2.3.1.85). Catalysed by fatty acid synthase, animal type: 135109683.
24) trans-Tetradec-2-enoyl-[acp] => Tetradecanoyl-[acp]. Tetradecanoyl-[acp] + NADP+ <=> trans-Tetradec-2-enoyl-[acp] + NADPH + H+ (R04967, EC 2.3.1.85, 1.3.1.-). Catalysed by fatty acid synthase, animal type: 135109683; mitochondrial enoyl-[acyl-carrier protein] reductase / trans-2-enoyl-CoA reductase: 135089700.
25) Tetradecanoyl-[acp] + Malonyl-[acyl-carrier protein] => 3-Oxohexadecanoyl-[acp]. Tetradecanoyl-[acp] + Malonyl-[acyl-carrier protein] <=> 3-Oxohexadecanoyl-[acp] + CO2 + Acyl-carrier protein (R04968, EC 2.3.1.179, 2.3.1.85). Catalysed by fatty acid synthase, animal type: 135109683; 3-oxoacyl-[acyl-carrier-protein] synthase II: 135115510.
26) 3-Oxohexadecanoyl-[acp] => (3R)-3-Hydroxypalmitoyl-[acyl-carrier protein]. (3R)-3-Hydroxypalmitoyl-[acyl-carrier protein] + NADP+ <=> 3-Oxohexadecanoyl-[acp] + NADPH + H+ (R04543, EC 2.3.1.85). Catalysed by fatty acid synthase, animal type: 135109683.
27) (3R)-3-Hydroxypalmitoyl-[acyl-carrier protein] => trans-Hexadec-2-enoyl-[acp]. (3R)-3-Hydroxypalmitoyl-[acyl-carrier protein] <=> trans-Hexadec-2-enoyl-[acp] + H2O (R04544, EC 2.3.1.85). Catalysed by fatty acid synthase, animal type: 135109683.
28) trans-Hexadec-2-enoyl-[acp] => Hexadecanoyl-[acp]. Hexadecanoyl-[acp] + NADP+ <=> trans-Hexadec-2-enoyl-[acp] + NADPH + H+ (R04970, EC 2.3.1.85, 1.3.1.-). Catalysed by fatty acid synthase, animal type: 135109683; mitochondrial enoyl-[acyl-carrier protein] reductase / trans-2-enoyl-CoA reductase: 135089700.

## beta-Oxidation (module M00087, complete in this genome)
1) Palmitoyl-CoA => trans-Hexadec-2-enoyl-CoA. Palmitoyl-CoA + FAD <=> trans-Hexadec-2-enoyl-CoA + FADH2 (R01279, EC 1.3.8.7, 1.3.8.8, 1.3.8.9). Catalysed by acyl-CoA dehydrogenase: Mcad (135089076); long-chain-acyl-CoA dehydrogenase: 135090209; very long chain acyl-CoA dehydrogenase: Acadvl (135094647).
2) trans-Hexadec-2-enoyl-CoA <=> (S)-3-Hydroxyhexadecanoyl-CoA. (S)-3-Hydroxyhexadecanoyl-CoA <=> trans-Hexadec-2-enoyl-CoA + H2O (R04738, EC 4.2.1.17). Catalysed by enoyl-CoA hydratase: Echs1 (135103459); enoyl-CoA hydratase / long-chain 3-hydroxyacyl-CoA dehydrogenase: Mtpalpha (135096295).
3) (S)-3-Hydroxyhexadecanoyl-CoA <=> 3-Oxopalmitoyl-CoA. (S)-3-Hydroxyhexadecanoyl-CoA + NAD+ <=> 3-Oxopalmitoyl-CoA + NADH + H+ (R04737, EC 1.1.1.211, 1.1.1.35). Catalysed by 3-hydroxyacyl-CoA dehydrogenase: 135090551; enoyl-CoA hydratase / long-chain 3-hydroxyacyl-CoA dehydrogenase: Mtpalpha.
4) 3-Oxopalmitoyl-CoA <=> Tetradecanoyl-CoA + Acetyl-CoA. Tetradecanoyl-CoA + Acetyl-CoA <=> CoA + 3-Oxopalmitoyl-CoA (R03991, EC 2.3.1.16). Catalysed by acetyl-CoA acyltransferase 2: yip2 (135094400); acetyl-CoA acyltransferase: Mtpbeta (135116002).
5) Tetradecanoyl-CoA => trans-Tetradec-2-enoyl-CoA. Tetradecanoyl-CoA + FAD <=> trans-Tetradec-2-enoyl-CoA + FADH2 (R03990, EC 1.3.8.7, 1.3.8.8, 1.3.8.9). Catalysed by acyl-CoA dehydrogenase: Mcad; long-chain-acyl-CoA dehydrogenase: 135090209; very long chain acyl-CoA dehydrogenase: Acadvl.
6) trans-Tetradec-2-enoyl-CoA <=> (S)-3-Hydroxytetradecanoyl-CoA. (S)-3-Hydroxytetradecanoyl-CoA <=> trans-Tetradec-2-enoyl-CoA + H2O (R04740, EC 4.2.1.17). Catalysed by enoyl-CoA hydratase: Echs1; enoyl-CoA hydratase / long-chain 3-hydroxyacyl-CoA dehydrogenase: Mtpalpha.
7) (S)-3-Hydroxytetradecanoyl-CoA <=> 3-Oxotetradecanoyl-CoA. (S)-3-Hydroxytetradecanoyl-CoA + NAD+ <=> 3-Oxotetradecanoyl-CoA + NADH (R04739, EC 1.1.1.211, 1.1.1.35). Catalysed by 3-hydroxyacyl-CoA dehydrogenase: 135090551; enoyl-CoA hydratase / long-chain 3-hydroxyacyl-CoA dehydrogenase: Mtpalpha.
8) 3-Oxotetradecanoyl-CoA <=> Lauroyl-CoA + Acetyl-CoA. Lauroyl-CoA + Acetyl-CoA <=> CoA + 3-Oxotetradecanoyl-CoA (R03858, EC 2.3.1.16). Catalysed by acetyl-CoA acyltransferase 2: yip2; acetyl-CoA acyltransferase: Mtpbeta.
9) Lauroyl-CoA => 2-trans-Dodecenoyl-CoA. Lauroyl-CoA + FAD <=> 2-trans-Dodecenoyl-CoA + FADH2 (R03857, EC 1.3.8.7, 1.3.8.8). Catalysed by acyl-CoA dehydrogenase: Mcad; long-chain-acyl-CoA dehydrogenase: 135090209.
10) 2-trans-Dodecenoyl-CoA <=> (S)-3-Hydroxydodecanoyl-CoA. (S)-3-Hydroxydodecanoyl-CoA <=> 2-trans-Dodecenoyl-CoA + H2O (R04170, EC 4.2.1.17). Catalysed by enoyl-CoA hydratase: Echs1; enoyl-CoA hydratase / long-chain 3-hydroxyacyl-CoA dehydrogenase: Mtpalpha.
11) (S)-3-Hydroxydodecanoyl-CoA <=> 3-Oxododecanoyl-CoA. (S)-3-Hydroxydodecanoyl-CoA + NAD+ <=> 3-Oxododecanoyl-CoA + NADH + H+ (R04741, EC 1.1.1.211, 1.1.1.35). Catalysed by 3-hydroxyacyl-CoA dehydrogenase: 135090551; enoyl-CoA hydratase / long-chain 3-hydroxyacyl-CoA dehydrogenase: Mtpalpha.
12) 3-Oxododecanoyl-CoA <=> Decanoyl-CoA + Acetyl-CoA. Decanoyl-CoA + Acetyl-CoA <=> CoA + 3-Oxododecanoyl-CoA (R04742, EC 2.3.1.16). Catalysed by acetyl-CoA acyltransferase 2: yip2; acetyl-CoA acyltransferase: Mtpbeta.
13) Decanoyl-CoA => trans-Dec-2-enoyl-CoA. Decanoyl-CoA + FAD <=> trans-Dec-2-enoyl-CoA + FADH2 (R04754, EC 1.3.8.7, 1.3.8.8). Catalysed by acyl-CoA dehydrogenase: Mcad; long-chain-acyl-CoA dehydrogenase: 135090209.
14) trans-Dec-2-enoyl-CoA <=> (S)-Hydroxydecanoyl-CoA. (S)-Hydroxydecanoyl-CoA <=> trans-Dec-2-enoyl-CoA + H2O (R04744, EC 4.2.1.17). Catalysed by enoyl-CoA hydratase: Echs1; enoyl-CoA hydratase / long-chain 3-hydroxyacyl-CoA dehydrogenase: Mtpalpha.
15) (S)-Hydroxydecanoyl-CoA <=> 3-Oxodecanoyl-CoA. (S)-Hydroxydecanoyl-CoA + NAD+ <=> 3-Oxodecanoyl-CoA + NADH + H+ (R04743, EC 1.1.1.211, 1.1.1.35). Catalysed by 3-hydroxyacyl-CoA dehydrogenase: 135090551; enoyl-CoA hydratase / long-chain 3-hydroxyacyl-CoA dehydrogenase: Mtpalpha.
16) 3-Oxodecanoyl-CoA <=> Octanoyl-CoA + Acetyl-CoA. Octanoyl-CoA + Acetyl-CoA <=> CoA + 3-Oxodecanoyl-CoA (R03778, EC 2.3.1.16). Catalysed by acetyl-CoA acyltransferase 2: yip2; acetyl-CoA acyltransferase: Mtpbeta.
17) Octanoyl-CoA => trans-Oct-2-enoyl-CoA. Octanoyl-CoA + FAD <=> trans-Oct-2-enoyl-CoA + FADH2 (R03777, EC 1.3.8.7, 1.3.8.8). Catalysed by acyl-CoA dehydrogenase: Mcad; long-chain-acyl-CoA dehydrogenase: 135090209.
18) trans-Oct-2-enoyl-CoA <=> (S)-3-Hydroxyoctanoyl-CoA. (S)-3-Hydroxyoctanoyl-CoA <=> trans-Oct-2-enoyl-CoA + H2O (R04746, EC 4.2.1.17). Catalysed by enoyl-CoA hydratase: Echs1; enoyl-CoA hydratase / long-chain 3-hydroxyacyl-CoA dehydrogenase: Mtpalpha.
19) (S)-3-Hydroxyoctanoyl-CoA <=> 3-Oxooctanoyl-CoA. (S)-3-Hydroxyoctanoyl-CoA + NAD+ <=> 3-Oxooctanoyl-CoA + NADH + H+ (R04745, EC 1.1.1.211, 1.1.1.35). Catalysed by 3-hydroxyacyl-CoA dehydrogenase: 135090551; enoyl-CoA hydratase / long-chain 3-hydroxyacyl-CoA dehydrogenase: Mtpalpha.
20) 3-Oxooctanoyl-CoA <=> Hexanoyl-CoA + Acetyl-CoA. Hexanoyl-CoA + Acetyl-CoA <=> CoA + 3-Oxooctanoyl-CoA (R04747, EC 2.3.1.16). Catalysed by acetyl-CoA acyltransferase 2: yip2; acetyl-CoA acyltransferase: Mtpbeta.
21) Hexanoyl-CoA => trans-Hex-2-enoyl-CoA. Hexanoyl-CoA + FAD <=> trans-Hex-2-enoyl-CoA + FADH2 (R04751, EC 1.3.8.1, 1.3.8.5, 1.3.8.7, 1.3.8.8). Catalysed by butyryl-CoA dehydrogenase: Arc42 (135090549); acyl-CoA dehydrogenase: Mcad; long-chain-acyl-CoA dehydrogenase: 135090209; short-chain 2-methylacyl-CoA dehydrogenase: 135089754.
22) trans-Hex-2-enoyl-CoA <=> (S)-Hydroxyhexanoyl-CoA. (S)-Hydroxyhexanoyl-CoA <=> trans-Hex-2-enoyl-CoA + H2O (R04749, EC 4.2.1.17). Catalysed by enoyl-CoA hydratase: Echs1; enoyl-CoA hydratase / long-chain 3-hydroxyacyl-CoA dehydrogenase: Mtpalpha.
23) (S)-Hydroxyhexanoyl-CoA <=> 3-Oxohexanoyl-CoA. (S)-Hydroxyhexanoyl-CoA + NAD+ <=> 3-Oxohexanoyl-CoA + NADH + H+ (R04748, EC 1.1.1.211, 1.1.1.35). Catalysed by 3-hydroxyacyl-CoA dehydrogenase: 135090551; enoyl-CoA hydratase / long-chain 3-hydroxyacyl-CoA dehydrogenase: Mtpalpha.
24) 3-Oxohexanoyl-CoA <=> Butanoyl-CoA + Acetyl-CoA. Acetyl-CoA + Butanoyl-CoA <=> CoA + 3-Oxohexanoyl-CoA (R01177, EC 2.3.1.16). Catalysed by acetyl-CoA acyltransferase 2: yip2; acetyl-CoA acyltransferase: Mtpbeta.
25) Butanoyl-CoA <=> Crotonoyl-CoA. Butanoyl-CoA + FAD <=> FADH2 + Crotonoyl-CoA (R01175, EC 1.3.8.1, 1.3.8.7). Catalysed by butyryl-CoA dehydrogenase: Arc42; acyl-CoA dehydrogenase: Mcad; short-chain 2-methylacyl-CoA dehydrogenase: 135089754.
26) Crotonoyl-CoA <=> (S)-3-Hydroxybutanoyl-CoA. (S)-3-Hydroxybutanoyl-CoA <=> Crotonoyl-CoA + H2O (R03026, EC 4.2.1.17). Catalysed by enoyl-CoA hydratase: Echs1; enoyl-CoA hydratase / long-chain 3-hydroxyacyl-CoA dehydrogenase: Mtpalpha.
27) (S)-3-Hydroxybutanoyl-CoA <=> Acetoacetyl-CoA. (S)-3-Hydroxybutanoyl-CoA + NAD+ <=> Acetoacetyl-CoA + NADH + H+ (R01975, EC 1.1.1.35). Catalysed by 3-hydroxyacyl-CoA dehydrogenase: 135090551.
28) Acetoacetyl-CoA <=> Acetyl-CoA. 2 Acetyl-CoA <=> CoA + Acetoacetyl-CoA (R00238, EC 2.3.1.16). Catalysed by acetyl-CoA acyltransferase 2: yip2; acetyl-CoA acyltransferase: Mtpbeta.

## Fatty acid elongation in mitochondria (module M00085, complete in this genome)
1) Acyl-CoA + Acetyl-CoA => 3-Oxoacyl-CoA. Acyl-CoA + Acetyl-CoA <=> CoA + 3-Oxoacyl-CoA (R00391, EC 2.3.1.16). Catalysed by acetyl-CoA acyltransferase 2: yip2; acetyl-CoA acyltransferase: Mtpbeta.
2) 3-Oxoacyl-CoA => (3S)-3-Hydroxyacyl-CoA. (3S)-3-Hydroxyacyl-CoA + NAD+ <=> 3-Oxoacyl-CoA + NADH + H+ (R01778, EC 1.1.1.211, 1.1.1.35). Catalysed by 3-hydroxyacyl-CoA dehydrogenase: 135090551; enoyl-CoA hydratase / long-chain 3-hydroxyacyl-CoA dehydrogenase: Mtpalpha.
3) (3S)-3-Hydroxyacyl-CoA => trans-2,3-Dehydroacyl-CoA. (3S)-3-Hydroxyacyl-CoA <=> trans-2,3-Dehydroacyl-CoA + H2O (R02685, EC 4.2.1.17). Catalysed by enoyl-CoA hydratase: Echs1; enoyl-CoA hydratase / long-chain 3-hydroxyacyl-CoA dehydrogenase: Mtpalpha.
4) trans-2,3-Dehydroacyl-CoA => Acyl-CoA. Acyl-CoA + NADP+ <=> trans-2,3-Dehydroacyl-CoA + NADPH + H+ (R07162, EC 1.3.1.38). Catalysed by mitochondrial enoyl-[acyl-carrier protein] reductase / trans-2-enoyl-CoA reductase: 135089700.
5) From the substrate of step 1: Butanoyl-CoA + Acetyl-CoA <=> 3-Oxohexanoyl-CoA. Reaction R01177 (yip2, Mtpbeta), as in step 24 of module M00087.
6) 3-Oxohexanoyl-CoA <=> (S)-Hydroxyhexanoyl-CoA. Reaction R04748 (135090551, Mtpalpha), as in step 23 of module M00087.
7) (S)-Hydroxyhexanoyl-CoA <=> trans-Hex-2-enoyl-CoA. Reaction R04749 (Echs1, Mtpalpha), as in step 22 of module M00087.
8) trans-Hex-2-enoyl-CoA => Hexanoyl-CoA. trans-Hex-2-enoyl-CoA + NADPH + H+ <=> Hexanoyl-CoA + NADP+ (R06985, EC 1.3.1.38). Catalysed by mitochondrial enoyl-[acyl-carrier protein] reductase / trans-2-enoyl-CoA reductase: 135089700.
9) Hexanoyl-CoA + Acetyl-CoA <=> 3-Oxooctanoyl-CoA. Reaction R04747 (yip2, Mtpbeta), as in step 20 of module M00087.
10) 3-Oxooctanoyl-CoA <=> (S)-3-Hydroxyoctanoyl-CoA. Reaction R04745 (135090551, Mtpalpha), as in step 19 of module M00087.
11) (S)-3-Hydroxyoctanoyl-CoA <=> trans-Oct-2-enoyl-CoA. Reaction R04746 (Echs1, Mtpalpha), as in step 18 of module M00087.
12) trans-Oct-2-enoyl-CoA => Octanoyl-CoA. Octanoyl-CoA + NADP+ <=> trans-Oct-2-enoyl-CoA + NADPH + H+ (R03776, EC 1.3.1.38). Catalysed by mitochondrial enoyl-[acyl-carrier protein] reductase / trans-2-enoyl-CoA reductase: 135089700.
13) Octanoyl-CoA + Acetyl-CoA <=> 3-Oxodecanoyl-CoA. Reaction R03778 (yip2, Mtpbeta), as in step 16 of module M00087.
14) 3-Oxodecanoyl-CoA <=> (S)-Hydroxydecanoyl-CoA. Reaction R04743 (135090551, Mtpalpha), as in step 15 of module M00087.
15) (S)-Hydroxydecanoyl-CoA <=> trans-Dec-2-enoyl-CoA. Reaction R04744 (Echs1, Mtpalpha), as in step 14 of module M00087.
16) trans-Dec-2-enoyl-CoA => Decanoyl-CoA. Decanoyl-CoA + NADP+ <=> trans-Dec-2-enoyl-CoA + NADPH + H+ (R04753, EC 1.3.1.38). Catalysed by mitochondrial enoyl-[acyl-carrier protein] reductase / trans-2-enoyl-CoA reductase: 135089700.
17) Decanoyl-CoA + Acetyl-CoA <=> 3-Oxododecanoyl-CoA. Reaction R04742 (yip2, Mtpbeta), as in step 12 of module M00087.
18) 3-Oxododecanoyl-CoA <=> (S)-3-Hydroxydodecanoyl-CoA. Reaction R04741 (135090551, Mtpalpha), as in step 11 of module M00087.
19) (S)-3-Hydroxydodecanoyl-CoA <=> 2-trans-Dodecenoyl-CoA. Reaction R04170 (Echs1, Mtpalpha), as in step 10 of module M00087.
20) 2-trans-Dodecenoyl-CoA => Lauroyl-CoA. Lauroyl-CoA + NADP+ <=> 2-trans-Dodecenoyl-CoA + NADPH + H+ (R03856, EC 1.3.1.38). Catalysed by mitochondrial enoyl-[acyl-carrier protein] reductase / trans-2-enoyl-CoA reductase: 135089700.
21) Lauroyl-CoA + Acetyl-CoA <=> 3-Oxotetradecanoyl-CoA. Reaction R03858 (yip2, Mtpbeta), as in step 8 of module M00087.
22) 3-Oxotetradecanoyl-CoA <=> (S)-3-Hydroxytetradecanoyl-CoA. Reaction R04739 (135090551, Mtpalpha), as in step 7 of module M00087.
23) (S)-3-Hydroxytetradecanoyl-CoA <=> trans-Tetradec-2-enoyl-CoA. Reaction R04740 (Echs1, Mtpalpha), as in step 6 of module M00087.
24) trans-Tetradec-2-enoyl-CoA => Tetradecanoyl-CoA. Tetradecanoyl-CoA + NADP+ <=> trans-Tetradec-2-enoyl-CoA + NADPH + H+ (R03989, EC 1.3.1.38). Catalysed by mitochondrial enoyl-[acyl-carrier protein] reductase / trans-2-enoyl-CoA reductase: 135089700.
25) Tetradecanoyl-CoA + Acetyl-CoA <=> 3-Oxopalmitoyl-CoA. Reaction R03991 (yip2, Mtpbeta), as in step 4 of module M00087.
26) 3-Oxopalmitoyl-CoA <=> (S)-3-Hydroxyhexadecanoyl-CoA. Reaction R04737 (135090551, Mtpalpha), as in step 3 of module M00087.
27) (S)-3-Hydroxyhexadecanoyl-CoA <=> trans-Hexadec-2-enoyl-CoA. Reaction R04738 (Echs1, Mtpalpha), as in step 2 of module M00087.
28) trans-Hexadec-2-enoyl-CoA => Palmitoyl-CoA. Palmitoyl-CoA + NADP+ <=> trans-Hexadec-2-enoyl-CoA + NADPH + H+ (R01278, EC 1.3.1.38). Catalysed by mitochondrial enoyl-[acyl-carrier protein] reductase / trans-2-enoyl-CoA reductase: 135089700.

## Fatty acid biosynthesis, initiation (module M00082, complete in this genome)
1) Acetyl-CoA => Malonyl-CoA. ATP + Acetyl-CoA + HCO3- <=> ADP + Orthophosphate + Malonyl-CoA (R00742, EC 6.4.1.2). Catalysed by acetyl-CoA carboxylase / biotin carboxylase 1: ACC (135091653).
2) Malonyl-CoA => Malonyl-[acyl-carrier protein]. Malonyl-CoA + Acyl-carrier protein <=> CoA + Malonyl-[acyl-carrier protein] (R01626, EC 2.3.1.85). Catalysed by fatty acid synthase, animal type: 135109683.
3) From the substrate of step 1: Acetyl-CoA => Acetyl-[acyl-carrier protein]. Acetyl-CoA + Acyl-carrier protein <=> CoA + Acetyl-[acyl-carrier protein] (R01624, EC 2.3.1.85). Catalysed by fatty acid synthase, animal type: 135109683.
4) Acetyl-[acyl-carrier protein] + Malonyl-[acyl-carrier protein] => Acetoacetyl-[acp]. Reaction R04355 (135109683, 135115510), as in step 1 of module M00083.

## Further reactions
* (6Z,9Z,12Z,15Z,18Z,21Z)-3-Oxotetracosahexaenoyl-CoA => (4Z,7Z,10Z,13Z,16Z,19Z)-Docosahexaenoyl-CoA. (4Z,7Z,10Z,13Z,16Z,19Z)-Docosahexaenoyl-CoA + Acetyl-CoA <=> CoA + (6Z,9Z,12Z,15Z,18Z,21Z)-3-Oxotetracosahexaenoyl-CoA (R07937, EC 2.3.1.176). Catalysed by sterol carrier protein 2: ScpX (135101313).
* (6Z,9Z,12Z,15Z,18Z)-3-Oxotetracosapentaenoyl-CoA => (4Z,7Z,10Z,13Z,16Z)-Docosapentaenoyl-CoA. (4Z,7Z,10Z,13Z,16Z)-Docosapentaenoyl-CoA + Acetyl-CoA <=> CoA + (6Z,9Z,12Z,15Z,18Z)-3-Oxotetracosapentaenoyl-CoA (R07953, EC 2.3.1.176). Catalysed by sterol carrier protein 2: ScpX.
* Hexadecanoic acid => Palmitoyl-CoA. ATP + Hexadecanoic acid + CoA <=> AMP + Palmitoyl-CoA + Diphosphate (R01280, EC 6.2.1.3). Catalysed by long-chain-fatty-acid---CoA ligase: bgm (135105571).
* Hexadecanoyl-[acp] => Hexadecanoic acid. Hexadecanoyl-[acp] + H2O <=> Acyl-carrier protein + Hexadecanoic acid (R01706, EC 2.3.1.85). Catalysed by fatty acid synthase, animal type: 135109683.
* Hexadecanoyl-[acp] => 3-Oxostearoyl-[acp]. Hexadecanoyl-[acp] + Malonyl-[acyl-carrier protein] <=> 3-Oxostearoyl-[acp] + Acyl-carrier protein + CO2 (R07762, EC 2.3.1.179, 2.3.1.199). Catalysed by 3-oxoacyl-[acyl-carrier-protein] synthase II: 135115510; elongation of very long chain fatty acids protein 6: Baldspot (135089711).
* Palmitoyl-CoA => Hexadecanoic acid. Palmitoyl-CoA + H2O <=> CoA + Hexadecanoic acid (R01274, EC 3.1.2.22). Catalysed by palmitoyl-protein thioesterase: Ppt2 (135100477).
* Palmitoyl-CoA => 3-Oxostearoyl-CoA. Malonyl-CoA + Palmitoyl-CoA <=> 3-Oxostearoyl-CoA + CoA + CO2 (R07758, EC 2.3.1.199). Catalysed by elongation of very long chain fatty acids protein 6: Baldspot.
* 3-Oxostearoyl-CoA => 3-Hydroxyoctadecanoyl-CoA. 3-Oxostearoyl-CoA + NADPH + H+ <=> 3-Hydroxyoctadecanoyl-CoA + NADP+ (R07759, EC 1.1.1.330). Catalysed by 17beta-estradiol 17-dehydrogenase / very-long-chain 3-oxoacyl-CoA reductase: spidey (135097787).
* 3-Hydroxyoctadecanoyl-CoA => (2E)-Octadecenoyl-CoA. 3-Hydroxyoctadecanoyl-CoA <=> (2E)-Octadecenoyl-CoA + H2O (R07760, EC 4.2.1.134). Catalysed by very-long-chain (3R)-3-hydroxyacyl-CoA dehydratase: Hacd1 (135093297).
* (2E)-Octadecenoyl-CoA => Stearoyl-CoA. (2E)-Octadecenoyl-CoA + NADPH + H+ <=> Stearoyl-CoA + NADP+ (R07761, EC 1.3.1.93). Catalysed by very-long-chain enoyl-CoA reductase: Sc2 (135099111).
* Links Stearoyl-CoA and Oleoyl-CoA. Stearoyl-CoA + 2 Ferrocytochrome b5 + Oxygen + 2 H+ <=> Oleoyl-CoA + 2 Ferricytochrome b5 + 2 H2O (R02222, EC 1.14.19.1). Catalysed by stearoyl-CoA desaturase (Delta-9 desaturase): 135116497.
* L-Palmitoylcarnitine => Palmitoyl-CoA. Palmitoyl-CoA + L-Carnitine <=> CoA + L-Palmitoylcarnitine (R01923, EC 2.3.1.21). Catalysed by carnitine O-palmitoyltransferase 2: CPT2 (135100853).

## Other genes on the map
* 135110495: elongation of very long chain fatty acids protein 4 [K10249; EC 2.3.1.199]
* 135110588: (3R)-3-hydroxyacyl-CoA dehydrogenase-like isoform X1 [K13370; EC 1.1.1.62, 1.1.1.239]
* 135110592: estradiol 17-beta-dehydrogenase 8-like isoform X1 [K13370; EC 1.1.1.62, 1.1.1.239]

## Modules complete in this genome
* beta-Oxidation, acyl-CoA synthesis (M00086)
* Fatty acid elongation in endoplasmic reticulum (M00415)
* Fatty acid biosynthesis, initiation (M00082)
* Fatty acid biosynthesis, elongation (M00083)
* Fatty acid elongation in mitochondria (M00085)
* beta-Oxidation (M00087)
